Ruminococcus_2 (cgj-tang/MAMBO_MCMC_run): Valine, leucine and isoleucine biosynthesis
Organism: an organism or community that the file does not name
9 reactions and 6 genes.
The model file names no subsystems; reactions are grouped by the subsystem or pathway that their identifiers have in BiGG, VMH, KEGG or MetaCyc, so a group may be only a fragment of its pathway.

1. 3-Carboxy-3-hydroxy-4-methylpentanoate 3-methyl-2-oxobutanoate-lyase (rxn00902_c0), EC 2.3.3.13, 4.1.3.12
   H2O + Acetyl-CoA + 3-Methyl-2-oxobutanoate => CoA + H+ + 2-Isopropylmalate  (cytosol_0)
   Genes: kb|g.508.peg.1865

2. 2-Isopropylmalate hydro-lyase (rxn02789_c0), EC 4.2.1.33
   2-Isopropylmalate <=> H2O + 2-Isopropylmaleate  (cytosol_0)
   Genes: (kb|g.508.peg.396) or (kb|g.508.peg.142)

3. 3-Isopropylmalate hydro-lyase (rxn02811_c0), EC 4.2.1.33
   3-Isopropylmalate <=> H2O + 2-Isopropylmaleate  (cytosol_0)
   Genes: (kb|g.508.peg.142) and (kb|g.508.peg.396)

4. 2 3 Dihydroxy 3 methylpentanoate hydro lyase (rxn03437_c0), EC 4.2.1.9
   2,3-Dihydroxy-3-methylvalerate => H2O + 3MOP  (cytosol_0)
   Genes: kb|g.508.peg.3372

5. 3-Isopropylmalate:NAD+ oxidoreductase (rxn03062_c0), EC 1.1.1.85
   NAD + 3-Isopropylmalate <=> NADH + H+ + 2-isopropyl-3-oxosuccinate  (cytosol_0)
   Genes: kb|g.508.peg.404

6. 2-Oxo-4-methyl-3-carboxypentanoate decarboxylation (rxn01208_c0)
   H+ + 2-isopropyl-3-oxosuccinate => CO2 + 4MOP  (cytosol_0)
   Genes: unknown gene

7. 2 3 Dihydroxy 3 methylpentanoate NADP oxidoreductase (rxn03435_c0), EC 1.1.1.86
   NADP + 2,3-Dihydroxy-3-methylvalerate <=> NADPH + H+ + (R)-3-Hydroxy-3-methyl-2-oxopentanoate  (cytosol_0)
   Genes: kb|g.508.peg.1736

8. (S)-2-Aceto-2-hydroxybutanoate:NADP+ oxidoreductase (isomerizing) (rxn03436_c0), EC 1.1.1.86, 5.4.99.3
   2-Aceto-2-hydroxybutanoate <=> (R)-3-Hydroxy-3-methyl-2-oxopentanoate  (cytosol_0)
   Genes: kb|g.508.peg.1736

9. 2 3 Dihydroxy 3 methylbutanoate NADP oxidoreductase (rxn03068_c0), EC 1.1.1.86
   NADP + 2,3-Dihydroxy-isovalerate <=> NADPH + H+ + 2-Oxo-3-hydroxyisovalerate  (cytosol_0)
   Genes: kb|g.508.peg.1736

Genes: kb|g.508.peg.1865, kb|g.508.peg.3372, kb|g.508.peg.404, kb|g.508.peg.1736, kb|g.508.peg.396, kb|g.508.peg.142